Oxidoreduction of electron transfer metabolites in an organism or community that the file does not name
Subsystem of SRR9220014.asm1 (Gibbons-Lab/2021_microbiome_course_data), a genome-scale metabolic model of an organism or community that the file does not name. It holds 3 reactions and 5 genes.
The model file names no subsystems; reactions are grouped by the subsystem or pathway that their identifiers have in BiGG, VMH, KEGG or MetaCyc, so a group may be only a fragment of its pathway.

reaction | equation | compartment | EC | gene rule | PMID
FDH6r: FORMATE-DEHYDROGENASE-NADP+-RXN | Formate + NADP+ → CO2 + NADPH | cytosol | - | k141_629_382 or k141_98_23 | -
NADH6: NADH dehydrogenase (ubiquinone-8 & 3.5 protons) | 4.5 H+ [cytosol] + NADH [cytosol] + Ubiquinone-8 [cytosol] → 3.5 H+ [extracellular space] + NAD+ [cytosol] + Ubiquinol-8 [cytosol] | several | 1.6.5.3 | k141_1188_33 | -
SSCOARy: Succinyl-coA reductase (NADPH) | H+ + NADPH + Succinyl-CoA ⇌ CoA + NADP+ + Succinic semialdehyde | cytosol | 1.2.1.76 | k141_1574_76 or k141_1971_6 | -